Riboflavin metabolism - Bacillus anthracis A16
KEGG pathway bant00740
Organism: Bacillus anthracis A16 (Prokaryotes > Bacteria > Bacilli > Bacillus)
The steps and any description are KEGG's general ones. This genome's genes are matched to them by orthology.
Only part of this genome's gene assignments is listed here.
Class: Metabolism > Metabolism of cofactors and vitamins

Riboflavin biosynthesis, plants and bacteria, GTP => riboflavin/FMN/FAD (module M00125, complete in this genome)
1. GTP => 2,5-Diamino-6-(5-phospho-D-ribosylamino)pyrimidin-4(3H)-one. GTP + 4 H2O <=> Formate + 2,5-Diamino-6-(5-phospho-D-ribosylamino)pyrimidin-4(3H)-one + 2 Orthophosphate (R00425, EC 3.5.4.25). Catalysed by 3,4-dihydroxy 2-butanone 4-phosphate synthase / GTP cyclohydrolase II: A16_43320.
2. 2,5-Diamino-6-(5-phospho-D-ribosylamino)pyrimidin-4(3H)-one => 5-Amino-6-(5'-phosphoribosylamino)uracil. 2,5-Diamino-6-(5-phospho-D-ribosylamino)pyrimidin-4(3H)-one + H2O <=> 5-Amino-6-(5'-phosphoribosylamino)uracil + Ammonia (R03459, EC 3.5.4.26). Catalysed by diaminohydroxyphosphoribosylaminopyrimidine deaminase / 5-amino-6-(5-phosphoribosylamino)uracil reductase: A16_43300.
3. 5-Amino-6-(5'-phosphoribosylamino)uracil => 5-Amino-6-(5'-phospho-D-ribitylamino)uracil. 5-Amino-6-(5'-phospho-D-ribitylamino)uracil + NADP+ <=> 5-Amino-6-(5'-phosphoribosylamino)uracil + NADPH + H+ (R03458, EC 1.1.1.193). Catalysed by diaminohydroxyphosphoribosylaminopyrimidine deaminase / 5-amino-6-(5-phosphoribosylamino)uracil reductase: A16_43300.
4. 5-Amino-6-(5'-phospho-D-ribitylamino)uracil => 5-Amino-6-(1-D-ribitylamino)uracil. 5-Amino-6-(5'-phospho-D-ribitylamino)uracil + H2O <=> 5-Amino-6-(1-D-ribitylamino)uracil + Orthophosphate (R07280, EC 3.1.3.104). Catalysed by 5-amino-6-(5-phospho-D-ribitylamino)uracil phosphatase: A16_12260.
5. New starting compound: D-Ribulose 5-phosphate => L-3,4-Dihydroxybutan-2-one 4-phosphate. D-Ribulose 5-phosphate <=> L-3,4-Dihydroxybutan-2-one 4-phosphate + Formate (R07281, EC 4.1.99.12). Catalysed by 3,4-dihydroxy 2-butanone 4-phosphate synthase / GTP cyclohydrolase II: A16_43320.
6. 5-Amino-6-(1-D-ribitylamino)uracil + L-3,4-Dihydroxybutan-2-one 4-phosphate => 6,7-Dimethyl-8-(D-ribityl)lumazine. 5-Amino-6-(1-D-ribitylamino)uracil + L-3,4-Dihydroxybutan-2-one 4-phosphate <=> 6,7-Dimethyl-8-(D-ribityl)lumazine + 2 H2O + Orthophosphate (R04457, EC 2.5.1.78). Catalysed by 6,7-dimethyl-8-ribityllumazine synthase: A16_43330.
7. 6,7-Dimethyl-8-(D-ribityl)lumazine => Riboflavin. 2 6,7-Dimethyl-8-(D-ribityl)lumazine <=> Riboflavin + 5-Amino-6-(1-D-ribitylamino)uracil (R00066, EC 2.5.1.9). Catalysed by riboflavin synthase: A16_43310.
8. Riboflavin => FMN. ATP + Riboflavin <=> ADP + FMN (R00549, EC 2.7.1.26). Catalysed by riboflavin kinase / FMN adenylyltransferase: A16_39530.
9. FMN => FAD. ATP + FMN <=> Diphosphate + FAD (R00161, EC 2.7.7.2). Catalysed by riboflavin kinase / FMN adenylyltransferase: A16_39530.

Further reactions
  Dimethylallyl diphosphate => Dimethylallyl phosphate. Dimethylallyl diphosphate + H2O <=> Dimethylallyl phosphate + Orthophosphate (R12896, EC 3.6.1.-). Catalysed by ADP-ribose diphosphatase: A16_43150.
  Prenol => Dimethylallyl phosphate. Prenol + ATP <=> Dimethylallyl phosphate + ADP (R12897, EC 2.7.1.-). Catalysed by hydroxyethylthiazole kinase: A16_04180.

Modules complete in this genome
  Riboflavin biosynthesis, plants and bacteria, GTP => riboflavin/FMN/FAD (M00125)
